EaedisUSNM41457 (maureencarey/paradigm): Pyrimidine metabolism
Organism: an organism or community that the file does not name
3 reactions and 3 genes.
The model file names no subsystems; reactions are grouped by the subsystem or pathway that their identifiers have in BiGG, VMH, KEGG or MetaCyc, so a group may be only a fragment of its pathway.

- DCMP + H2O + H+ => DUMP + Ammonium in the cytoplasm. DCMP deaminase (EC 3.5.4.12), encoded by EDEG_01649-t26_1-p1. Rhea 22924, 22926; KEGG R01663; MetaNetX MNXR97185.
- H2O + UTP => H+ + Phosphate + UDP in the cytoplasm. Nucleoside-triphosphatase (UTP) (EC 3.6.1.5, 3.6.1.15, 3.6.1.39), encoded by EDEG_02493-t26_1-p1 or EDEG_02886-t26_1-p1. KEGG R00159; MetaNetX MNXR101933.
- DTDP + H2O => DTMP + H+ + Phosphate in the cytoplasm. DTDP phosphohydrolase (EC 3.6.1.5), encoded by EDEG_02886-t26_1-p1. KEGG R02092; MetaNetX MNXR97807.